# Fatty acid metabolism - Leptotrichia rugosa
KEGG pathway lrug01212
Organism: Leptotrichia rugosa (Prokaryotes > Bacteria > Fusobacteriota > Leptotrichia)
The steps and any description are KEGG's general ones. This genome's genes are matched to them by orthology.
Only part of this genome's gene assignments is listed here.
Class: Pathway map

## Fatty acid biosynthesis, elongation (module M00083, complete in this genome)
Step 1: Acetyl-[acyl-carrier protein] + Malonyl-[acyl-carrier protein] => Acetoacetyl-[acp]. Acetyl-[acyl-carrier protein] + Malonyl-[acyl-carrier protein] <=> Acetoacetyl-[acp] + CO2 + Acyl-carrier protein (R04355, EC 2.3.1.179). Catalysed by 3-oxoacyl-[acyl-carrier-protein] synthase II: fabF (AB8B22_03825).
Step 2: Acetoacetyl-[acp] => (3R)-3-Hydroxybutanoyl-[acyl-carrier protein]. (3R)-3-Hydroxybutanoyl-[acyl-carrier protein] + NADP+ <=> Acetoacetyl-[acp] + NADPH + H+ (R04533, EC 1.1.1.100). Catalysed by 3-oxoacyl-[acyl-carrier protein] reductase: fabG (AB8B22_01945), fabG (AB8B22_07410).
Step 3: (3R)-3-Hydroxybutanoyl-[acyl-carrier protein] => But-2-enoyl-[acyl-carrier protein]. (3R)-3-Hydroxybutanoyl-[acyl-carrier protein] <=> But-2-enoyl-[acyl-carrier protein] + H2O (R04428, EC 4.2.1.59). Catalysed by 3-hydroxyacyl-[acyl-carrier-protein] dehydratase: fabZ (AB8B22_05725).
Step 4: But-2-enoyl-[acyl-carrier protein] => Butyryl-[acp]. Butyryl-[acp] + NAD+ <=> But-2-enoyl-[acyl-carrier protein] + NADH + H+ (R04429, EC 1.3.1.9). Catalysed by enoyl-[acyl-carrier protein] reductase / trans-2-enoyl-CoA reductase (NAD+): fabV (AB8B22_05765).
Step 5: Butyryl-[acp] + Malonyl-[acyl-carrier protein] => 3-Oxohexanoyl-[acp]. Butyryl-[acp] + Malonyl-[acyl-carrier protein] <=> 3-Oxohexanoyl-[acp] + CO2 + Acyl-carrier protein (R04952, EC 2.3.1.179). Catalysed by 3-oxoacyl-[acyl-carrier-protein] synthase II: fabF.
Step 6: 3-Oxohexanoyl-[acp] => (3R)-3-Hydroxyhexanoyl-[acyl-carrier protein]. (3R)-3-Hydroxyhexanoyl-[acyl-carrier protein] + NADP+ <=> 3-Oxohexanoyl-[acp] + NADPH + H+ (R04953, EC 1.1.1.100). Catalysed by 3-oxoacyl-[acyl-carrier protein] reductase: fabG.
Step 7: (3R)-3-Hydroxyhexanoyl-[acyl-carrier protein] => trans-Hex-2-enoyl-[acp]. (3R)-3-Hydroxyhexanoyl-[acyl-carrier protein] <=> trans-Hex-2-enoyl-[acp] + H2O (R04954, EC 4.2.1.59). Catalysed by 3-hydroxyacyl-[acyl-carrier-protein] dehydratase: fabZ.
Step 8: trans-Hex-2-enoyl-[acp] => Hexanoyl-[acp]. Hexanoyl-[acp] + NAD+ <=> trans-Hex-2-enoyl-[acp] + NADH + H+ (R04955, EC 1.3.1.9). Catalysed by enoyl-[acyl-carrier protein] reductase / trans-2-enoyl-CoA reductase (NAD+): fabV.
Step 9: Hexanoyl-[acp] + Malonyl-[acyl-carrier protein] => 3-Oxooctanoyl-[acp]. Hexanoyl-[acp] + Malonyl-[acyl-carrier protein] <=> 3-Oxooctanoyl-[acp] + CO2 + Acyl-carrier protein (R04957, EC 2.3.1.179). Catalysed by 3-oxoacyl-[acyl-carrier-protein] synthase II: fabF.
Step 10: 3-Oxooctanoyl-[acp] => (3R)-3-Hydroxyoctanoyl-[acyl-carrier protein]. (3R)-3-Hydroxyoctanoyl-[acyl-carrier protein] + NADP+ <=> 3-Oxooctanoyl-[acp] + NADPH + H+ (R04536, EC 1.1.1.100). Catalysed by 3-oxoacyl-[acyl-carrier protein] reductase: fabG.
Step 11: (3R)-3-Hydroxyoctanoyl-[acyl-carrier protein] => trans-Oct-2-enoyl-[acp]. (3R)-3-Hydroxyoctanoyl-[acyl-carrier protein] <=> trans-Oct-2-enoyl-[acp] + H2O (R04537, EC 4.2.1.59). Catalysed by 3-hydroxyacyl-[acyl-carrier-protein] dehydratase: fabZ.
Step 12: trans-Oct-2-enoyl-[acp] => Octanoyl-[acp]. Octanoyl-[acp] + NAD+ <=> trans-Oct-2-enoyl-[acp] + NADH + H+ (R04958, EC 1.3.1.9). Catalysed by enoyl-[acyl-carrier protein] reductase / trans-2-enoyl-CoA reductase (NAD+): fabV.
Step 13: Octanoyl-[acp] + Malonyl-[acyl-carrier protein] => 3-Oxodecanoyl-[acp]. Octanoyl-[acp] + Malonyl-[acyl-carrier protein] <=> 3-Oxodecanoyl-[acp] + CO2 + Acyl-carrier protein (R04960, EC 2.3.1.179). Catalysed by 3-oxoacyl-[acyl-carrier-protein] synthase II: fabF.
Step 14: 3-Oxodecanoyl-[acp] => (3R)-3-Hydroxydecanoyl-[acyl-carrier protein]. (3R)-3-Hydroxydecanoyl-[acyl-carrier protein] + NADP+ <=> 3-Oxodecanoyl-[acp] + NADPH (R04534, EC 1.1.1.100). Catalysed by 3-oxoacyl-[acyl-carrier protein] reductase: fabG.
Step 15: (3R)-3-Hydroxydecanoyl-[acyl-carrier protein] => trans-Dec-2-enoyl-[acp]. (3R)-3-Hydroxydecanoyl-[acyl-carrier protein] <=> trans-Dec-2-enoyl-[acp] + H2O (R04535, EC 4.2.1.59). Catalysed by 3-hydroxyacyl-[acyl-carrier-protein] dehydratase: fabZ.
Step 16: trans-Dec-2-enoyl-[acp] => Decanoyl-[acp]. Decanoyl-[acp] + NAD+ <=> trans-Dec-2-enoyl-[acp] + NADH + H+ (R04961, EC 1.3.1.9). Catalysed by enoyl-[acyl-carrier protein] reductase / trans-2-enoyl-CoA reductase (NAD+): fabV.
Step 17: Decanoyl-[acp] + Malonyl-[acyl-carrier protein] => 3-Oxododecanoyl-[acp]. Decanoyl-[acp] + Malonyl-[acyl-carrier protein] <=> 3-Oxododecanoyl-[acp] + CO2 + Acyl-carrier protein (R04963, EC 2.3.1.179). Catalysed by 3-oxoacyl-[acyl-carrier-protein] synthase II: fabF.
Step 18: 3-Oxododecanoyl-[acp] => (3R)-3-Hydroxydodecanoyl-[acyl-carrier protein]. (3R)-3-Hydroxydodecanoyl-[acyl-carrier protein] + NADP+ <=> 3-Oxododecanoyl-[acp] + NADPH + H+ (R04964, EC 1.1.1.100). Catalysed by 3-oxoacyl-[acyl-carrier protein] reductase: fabG.
Step 19: (3R)-3-Hydroxydodecanoyl-[acyl-carrier protein] => trans-Dodec-2-enoyl-[acp]. (3R)-3-Hydroxydodecanoyl-[acyl-carrier protein] <=> trans-Dodec-2-enoyl-[acp] + H2O (R04965, EC 4.2.1.59). Catalysed by 3-hydroxyacyl-[acyl-carrier-protein] dehydratase: fabZ.
Step 20: trans-Dodec-2-enoyl-[acp] => Dodecanoyl-[acyl-carrier protein]. Dodecanoyl-[acyl-carrier protein] + NAD+ <=> trans-Dodec-2-enoyl-[acp] + NADH + H+ (R04724, EC 1.3.1.9). Catalysed by enoyl-[acyl-carrier protein] reductase / trans-2-enoyl-CoA reductase (NAD+): fabV.
Step 21: Dodecanoyl-[acyl-carrier protein] + Malonyl-[acyl-carrier protein] => 3-Oxotetradecanoyl-[acp]. Dodecanoyl-[acyl-carrier protein] + Malonyl-[acyl-carrier protein] <=> 3-Oxotetradecanoyl-[acp] + CO2 + Acyl-carrier protein (R04726, EC 2.3.1.179). Catalysed by 3-oxoacyl-[acyl-carrier-protein] synthase II: fabF.
Step 22: 3-Oxotetradecanoyl-[acp] => (3R)-3-Hydroxytetradecanoyl-[acyl-carrier protein]. (3R)-3-Hydroxytetradecanoyl-[acyl-carrier protein] + NADP+ <=> 3-Oxotetradecanoyl-[acp] + NADPH + H+ (R04566, EC 1.1.1.100). Catalysed by 3-oxoacyl-[acyl-carrier protein] reductase: fabG.
Step 23: (3R)-3-Hydroxytetradecanoyl-[acyl-carrier protein] => trans-Tetradec-2-enoyl-[acp]. (3R)-3-Hydroxytetradecanoyl-[acyl-carrier protein] <=> trans-Tetradec-2-enoyl-[acp] + H2O (R04568, EC 4.2.1.59). Catalysed by 3-hydroxyacyl-[acyl-carrier-protein] dehydratase: fabZ.
Step 24: trans-Tetradec-2-enoyl-[acp] => Tetradecanoyl-[acp]. Tetradecanoyl-[acp] + NAD+ <=> trans-Tetradec-2-enoyl-[acp] + NADH + H+ (R04966, EC 1.3.1.9). Catalysed by enoyl-[acyl-carrier protein] reductase / trans-2-enoyl-CoA reductase (NAD+): fabV.
Step 25: Tetradecanoyl-[acp] + Malonyl-[acyl-carrier protein] => 3-Oxohexadecanoyl-[acp]. Tetradecanoyl-[acp] + Malonyl-[acyl-carrier protein] <=> 3-Oxohexadecanoyl-[acp] + CO2 + Acyl-carrier protein (R04968, EC 2.3.1.179). Catalysed by 3-oxoacyl-[acyl-carrier-protein] synthase II: fabF.
Step 26: 3-Oxohexadecanoyl-[acp] => (3R)-3-Hydroxypalmitoyl-[acyl-carrier protein]. (3R)-3-Hydroxypalmitoyl-[acyl-carrier protein] + NADP+ <=> 3-Oxohexadecanoyl-[acp] + NADPH + H+ (R04543, EC 1.1.1.100). Catalysed by 3-oxoacyl-[acyl-carrier protein] reductase: fabG.
Step 27: (3R)-3-Hydroxypalmitoyl-[acyl-carrier protein] => trans-Hexadec-2-enoyl-[acp]. (3R)-3-Hydroxypalmitoyl-[acyl-carrier protein] <=> trans-Hexadec-2-enoyl-[acp] + H2O (R04544, EC 4.2.1.59). Catalysed by 3-hydroxyacyl-[acyl-carrier-protein] dehydratase: fabZ.
Step 28: trans-Hexadec-2-enoyl-[acp] => Hexadecanoyl-[acp]. Hexadecanoyl-[acp] + NAD+ <=> trans-Hexadec-2-enoyl-[acp] + NADH + H+ (R04969, EC 1.3.1.9). Catalysed by enoyl-[acyl-carrier protein] reductase / trans-2-enoyl-CoA reductase (NAD+): fabV.

## Further reactions
  Acetyl-CoA => Malonyl-CoA. ATP + Acetyl-CoA + HCO3- <=> ADP + Orthophosphate + Malonyl-CoA (R00742, EC 6.4.1.2). Catalysed by acetyl-CoA carboxylase, biotin carboxylase subunit: accC (AB8B22_03200); acetyl-CoA carboxylase carboxyl transferase subunit beta: accD (AB8B22_03585).
  Malonyl-CoA => Malonyl-[acyl-carrier protein]. Malonyl-CoA + Acyl-carrier protein <=> CoA + Malonyl-[acyl-carrier protein] (R01626, EC 2.3.1.39). Catalysed by [acyl-carrier-protein] S-malonyltransferase: fabD (AB8B22_03815).
  Hexadecanoyl-[acp] => 3-Oxostearoyl-[acp]. Hexadecanoyl-[acp] + Malonyl-[acyl-carrier protein] <=> 3-Oxostearoyl-[acp] + Acyl-carrier protein + CO2 (R07762, EC 2.3.1.179). Catalysed by 3-oxoacyl-[acyl-carrier-protein] synthase II: fabF.
  3-Oxostearoyl-[acp] => (3R)-3-Hydroxyoctadecanoyl-[acyl-carrier protein]. 3-Oxostearoyl-[acp] + NADPH + H+ <=> (3R)-3-Hydroxyoctadecanoyl-[acyl-carrier protein] + NADP+ (R07763, EC 1.1.1.100). Catalysed by 3-oxoacyl-[acyl-carrier protein] reductase: fabG.
  (3R)-3-Hydroxyoctadecanoyl-[acyl-carrier protein] => (2E)-Octadecenoyl-[acp]. (3R)-3-Hydroxyoctadecanoyl-[acyl-carrier protein] <=> (2E)-Octadecenoyl-[acp] + H2O (R07764, EC 2.3.1.-, 4.2.1.-). Catalysed by 3-hydroxyacyl-[acyl-carrier-protein] dehydratase: fabZ.

## Modules complete in this genome
  Fatty acid biosynthesis, elongation (M00083)
